Cardiolipin Biosynthesis CL(15:0/i-16:0/a-21:0/a-25:0) (SMP0279634, PW281430)

Organism: Mus musculus
Category: Metabolite Pathway / Metabolic
Propagated by homology from PW206959

Summary:
Cardiolipin (CL) is an important component of the inner mitochondrial membrane where it constitutes about 20% of the total lipid composition. It is essential for the optimal function of numerous enzymes that are involved in mitochondrial energy metabolism (Wikipedia). Cardiolipin biosynthesis occurs mainly in the mitochondria, but there also exists an alternative synthesis route for CDP-diacylglycerol that takes place in the endoplasmic reticulum. This second route may supplement this pathway. All membrane-localized enzymes are coloured dark green in the image. First, dihydroxyacetone phosphate (or glycerone phosphate) from glycolysis is used by the cytosolic enzyme glycerol-3-phosphate dehydrogenase [NAD(+)] to synthesize sn-glycerol 3-phosphate. Second, the mitochondrial outer membrane enzyme glycerol-3-phosphate acyltransferase esterifies an acyl-group to the sn-1 position of sn-glycerol 3-phosphate to form 1-acyl-sn-glycerol 3-phosphate (lysophosphatidic acid or LPA). Third, the enzyme 1-acyl-sn-glycerol-3-phosphate acyltransferase converts LPA into phosphatidic acid (PA or 1,2-diacyl-sn-glycerol 3-phosphate) by esterifying an acyl-group to the sn-2 position of the glycerol backbone. PA is then transferred to the inner mitochondrial membrane to continue cardiolipin synthesis. Fourth, magnesium-dependent phosphatidate cytidylyltransferase catalyzes the conversion of PA into CDP-diacylglycerol. Fifth, CDP-diacylglycerol--glycerol-3-phosphate 3-phosphatidyltransferase synthesizes phosphatidylglycerophosphate (PGP). Sixth, phosphatidylglycerophosphatase and protein-tyrosine phosphatase dephosphorylates PGP to form phosphatidylglycerol (PG). Last, cardiolipin synthase catalyzes the synthesis of cardiolipin by transferring a phosphatidyl group from a second CDP-diacylglycerol to PG. It requires a divalent metal cation cofactor.

Proteins:
Glycerol-3-phosphate dehydrogenase [NAD(+)], cytoplasmic (Gpd1, P13707); Glycerol-3-phosphate dehydrogenase [NAD(+)], cytoplasmic (Gpd1, Q5DTS5); 1-Acyl-sn-glycerol-3-phosphate acyltransferase epsilon (Agpat5, Q9D1E8); 1-acyl-sn-glycerol-3-phosphate acyltransferase epsilon (Agpat5, Q8CGN6); Phosphatidate cytidylyltransferase 2 (Cds2, Q99L43); Phosphatidate cytidylyltransferase 2 (Cds2, Q6NSU1); CDP-diacylglycerol--glycerol-3-phosphate 3-phosphatidyltransferase, mitochondrial (Pgs1, Q8BHF7); CDP-diacylglycerol--glycerol-3-phosphate 3-phosphatidyltransferase, mitochondrial (Pgs1, Q8R4R7); Phosphatidylglycerophosphatase and protein-tyrosine phosphatase 1 (Ptpmt1, Q66GT5); Phosphatidylglycerophosphatase and protein-tyrosine phosphatase 1 (Ptpmt1, Q9D622); Glycerol-3-phosphate acyltransferase; Cardiolipin synthase

Genes in the diagram:
Gpam, Crls1

Metabolites:
CDP-DG(a-21:0/a-25:0); Coenzyme A; Cytidine monophosphate; Cytidine triphosphate; Dihydroxyacetone phosphate; Glycerol 3-phosphate; Hydrogen Ion; Isohexadecanoyl-CoA; LysoPA(15:0/0:0); NAD; NADH; Pentadecanoyl-CoA; PG(16:0/16:0); Phosphate; Pyrophosphate; Water

Reactions among these elements:
1. Dihydroxyacetone phosphate + NADH => Glycerol 3-phosphate + NAD; catalysed by Glycerol-3-phosphate dehydrogenase [NAD(+)], cytoplasmic (Gpd1)
2. Pentadecanoyl-CoA + Glycerol 3-phosphate => Coenzyme A + LysoPA(15:0/0:0); catalysed by Glycerol-3-phosphate acyltransferase (Gpam), glycerol-3-phosphate acyltransferase

References:
PMID 3027100, PMID 3755721, PMID 3015943, PMID 1721057, PMID 16682971, PMID 16141072